AGORA2 Acinetobacter lwoffii NCTC 5866: Tyrosine metabolism
Organism: Acinetobacter lwoffii NCTC 5866
9 reactions and 19 genes.

1. 3, 4-Dihydroxyphenylethyleneglycol:NAD+ Oxidoreductase (34DHOXPEGOX), EC 1.1.1.1
   3,4-Dihydroxymandelaldehyde + H+ + NADH ⇌ 3,4-Dihydroxyphenylethyleneglycol + NAD+  (cytosol)
   Genes: PYW33_RS15345 [WP_004647735.1] or PYW33_RS15375 [WP_004281840.1] or P800_RS08420 or P800_RS12880 or P800_RS06470 or P800_RS15420 or PYW33_RS03875 [WP_004280629.1] or PYW33_RS15340 [WP_004647737.1]

2. Arogenate dehydrogenase (NAD+) (L_AROND), EC 1.3.1.43
   L-Arogenate + NAD+ ⇌ CO2 + NADH + L-tyrosine  (cytosol)
   Genes: 981327.3.30_23.peg

3. Tyrosine Transaminase (TYRTA), EC 2.6.1.1, 2.6.1.5, 2.6.1.57, 2.6.1.9
   2-Oxoglutarate + L-tyrosine ⇌ 3-(4-hydroxyphenyl)pyruvate + L-glutamate  (cytosol)
   Genes: 981327.3.1716_21.peg or 981327.3.2387_21.peg or 981327.3.2599_21.peg or 981327.3.2925_20.peg or 981327.3.31_17.peg

4. indolepyruvate ferredoxin oxidoreductase (hydroxyphenylpyvurate) (IOR3), EC 1.2.7.8
   3-(4-hydroxyphenyl)pyruvate + CoA + Oxidized ferredoxin + H+ ⇌ CO2 + Reduced ferredoxin + 4-Hydroxyphenylacetyl-CoA  (cytosol)

5. phenylacetate-CoA ligase (hydroxyphenylacetate) (PACCOAL2r), EC 6.2.1.-
   4-hydroxyphenylacetate + ATP + CoA ⇌ AMP + 4-Hydroxyphenylacetyl-CoA + Diphosphate  (cytosol)

6. 3-Maleylpyruvate cis-trans-isomerase (MPTI)
   Maleylpyruvate ⇌ 3-Fumarylpyruvate  (cytosol)
   Genes: PYW33_RS15030 [WP_004281217.1] or PYW33_RS03755 [WP_004280661.1]

7. prephenate dehydrogenase (PPND), EC 1.3.1.12
   NAD+ + Prephenate → 3-(4-hydroxyphenyl)pyruvate + CO2 + NADH  (cytosol)
   Genes: 981327.3.30_23.peg

8. PrephenateNADP+ oxidoreductase(decarboxylating) (PPND2), EC 1.3.1.13
   NADP+ + Prephenate → 3-(4-hydroxyphenyl)pyruvate + CO2 + NADPH  (cytosol)
   Genes: P800_RS07220

9. ATP:[protein]-L-tyrosine O-phosphotransferase (receptor-type) (PTPT)
   ATP + H+ + Protein tyrosine ⇌ Protein Tyrosine Phosphate + ADP  (cytosol)
   Genes: PYW33_RS15765 [WP_004282152.1] or PYW33_RS06705 [WP_004278688.1]